Cardiolipin Biosynthesis CL(10:0/15:1(11Z)/20:0/25:1(11Z)) (PW004990)

Organism: Saccharomyces cerevisiae S288C
Source: YMDB

Proteins:
Probable 1-acyl-sn-glycerol-3-phosphate acyltransferase (SLC1, YDL052C, P33333); Glycerol-3-phosphate O-acyltransferase 1 (GPT1, YBL011W, P32784); Glycerol-3-phosphate O-acyltransferase 2 (GPT2, YKR067W, P36148); Lysophospholipid acyltransferase (ALE1, YOR175C, Q08548); CDP-diacylglycerol--glycerol-3-phosphate 3-phosphatidyltransferase (PGS1, YCL004W, P25578); Phosphatidate cytidylyltransferase (CDS1, YBR029C, P38221); Cardiolipin synthase (CRD1, YDL142C, Q07560); Lipase 5 (TGL5, YOR081C, Q12043); Lipase 4 (TGL4, YKR089C, P36165); Phosphatidylglycerophosphatase GEP4, mitochondrial (GEP4, YHR100C, P38812); Taz1p (N1NWI7); Cld1p (N1P9W4); Mitochondrial distribution and morphology protein 35 (MDM35, YKL053C-A, O60200); Mitochondrial distribution and morphology protein 10 (MDM10, YAL010C, P18409); Maintenance of mitochondrial morphology protein 1 (MMM1, YLL006W, P41800); Mitochondrial distribution and morphology protein 34 (MDM34, YGL219C, P53083); Phosphatidate cytidylyltransferase, mitochondrial (TAM41, YGR046W, P53230); Protein UPS1, mitochondrial (UPS1, YLR193C, Q05776); Lysophosphatidic acid:oleoyl-CoA acyltransferase 1 (LOA1, YPR139C, Q06508); Mitochondrial distribution and morphology protein 12 (MDM12, YOL009C, Q92328)

Metabolites:
Coenzyme A; Glycerol 3-phosphate; Pyrophosphate; LPA(16:0/0:0); Cytidine triphosphate; Palmityl-CoA; Dihydroxyacetone phosphate; Cytidine monophosphate; NADPH; NADP; hexadec-2-enoyl-CoA; palmitoyl-CoA; hydron; water; phosphate; PA(16:0/16:1(9Z)); CL(10:0/15:1(11Z)/20:0/25:1(11Z)); 1-MLCL(0:0/16:0/16:0/16:0); 2-MLCL(16:0/16:0/16:0/0:0); CDP-DG(10:0/15:1(11Z)); CDP-DG(20:0/25:1(11Z)); PA(10:0/15:1(11Z)); PGP(16:0/16:0); PG(16:0/16:0); Glycerone phosphate

Reactions of these enzymes among the pathway's metabolites:
1. PA(10:0/15:1(11Z)) + Hydrogen Ion + Cytidine triphosphate => Pyrophosphate + CDP-DG(10:0/15:1(11Z)); enzyme: Phosphatidate cytidylyltransferase (CDS1), Phosphatidate cytidylyltransferase, mitochondrial (TAM41)
2. CDP-DG(10:0/15:1(11Z)) + Glycerol 3-phosphate => PGP(16:0/16:0) + Hydrogen Ion + Cytidine monophosphate; enzyme: CDP-diacylglycerol--glycerol-3-phosphate 3-phosphatidyltransferase (PGS1)
3. PGP(16:0/16:0) + water => phosphate + PG(16:0/16:0); enzyme: Phosphatidylglycerophosphatase GEP4, mitochondrial (GEP4)
4. PG(16:0/16:0) + CDP-DG(20:0/25:1(11Z)) => Cytidine monophosphate + Hydrogen Ion + CL(10:0/15:1(11Z)/20:0/25:1(11Z)); enzyme: Cardiolipin synthase (CRD1)
5. CL(10:0/15:1(11Z)/20:0/25:1(11Z)) => 1-MLCL(0:0/16:0/16:0/16:0); enzyme: Cld1p (N1P9W4)
6. 2-MLCL(16:0/16:0/16:0/0:0) => CL(10:0/15:1(11Z)/20:0/25:1(11Z)); enzyme: Taz1p (N1NWI7)